Butirosin and neomycin biosynthesis in Thermodesulfobacterium sp. (strain OPB45)
Subsystem of Path2Models BMID000000141016, a genome-scale metabolic model of Thermodesulfobacterium sp. (strain OPB45). It holds 1 reaction and 1 gene.
The model assigns no subsystems; reactions are grouped by the KEGG pathway of their KEGG reaction, so a group may be only a fragment of its pathway. Arrows are two-way because the pipeline did not curate directions.

1. ATP:D-glucose 6-phosphotransferase (MNXR2720_i), EC 2.7.1.1, 2.7.1.2
   H(+) + beta-D-glucose 6-phosphate(2-) + ADP <=> ATP + D-glucopyranose  (intracellular)
   Genes: TOPB45_0411